Aromatic Compounds Degradation, B Ketoadipate pathway in Burkholderia gladioli
Subsystem of Burkholderia.gladioli_22_model (LanCong07/maize), a genome-scale metabolic model of Burkholderia gladioli. It holds 7 reactions and 2 genes.
The model file names no subsystems; reactions are grouped by the subsystem or pathway that their identifiers have in BiGG, VMH, KEGG or MetaCyc, so a group may be only a fragment of its pathway.

1. Dehydroshikimate dehydratase (DHSKDH), EC 4.2.1.118
   3-Dehydroshikimate -> 3,4-Dihydroxybenzoate + H2O  (cytosol)
   Genes: bin1_fa_33
   Rhea 24848, 24849; KEGG R01627; MetaNetX MNXR97453

2. Protocatechuate 3 4 dioxygenase (PCADYOX), EC 1.13.11.3
   3,4-Dihydroxybenzoate + O2 -> Cis,cis-Butadiene-1,2,4-tricarboxylate + 2 H+  (cytosol)
   Rhea 10084, 10085; KEGG R01631; MetaNetX MNXR102399

3. 3 carboxy cis cis muconate cycloisomerase (MUCCY_kt), EC 5.5.1.2
   Cis,cis-Butadiene-1,2,4-tricarboxylate + H+ -> 4-Carboxymuconolactone  (cytosol)
   Rhea 23656, 23657; KEGG R03307; MetaNetX MNXR101765

4. 3-oxoadipate enol-lactone hydrolase (OXOAEL), EC 3.1.1.24
   5-Oxo-4,5-dihydrofuran-2-acetate + H2O -> 3-Oxoadipate + H+  (cytosol)
   Rhea 10184, 10185; KEGG R02991; MetaNetX MNXR102247

5. 3-oxoadipate CoA-transferase (3OADPCOAT), EC 2.8.3.6
   3-Oxoadipate + Succinyl-CoA -> 3-Oxoadipyl-CoA + Succinate  (cytosol)
   Rhea 12048, 12049; KEGG R02990; MetaNetX MNXR94940

6. VanillinNAD oxidoreductase (VNDH), EC 1.2.1.67
   H2O + Nicotinamide adenine dinucleotide + Vanillin -> 2 H+ + Nicotinamide adenine dinucleotide - reduced + Vanillate  (cytosol)
   Genes: bin1_fa_3
   Rhea 13309, 13310; KEGG R05699; MetaNetX MNXR105208

7. Vanillateoxygen oxidoreductase  demethylating (VNTDM), EC 1.14.13.82
   H+ + Nicotinamide adenine dinucleotide - reduced + O2 + Vanillate -> 3,4-Dihydroxybenzoate + Formaldehyde + H2O + Nicotinamide adenine dinucleotide  (cytosol)
   Rhea 13021, 13022; KEGG R05274; MetaNetX MNXR105212